Reactions with no subsystem in an organism or community that the file does not name
Subsystem of ic_1306 (pascalaldo/bigg_models_data), a genome-scale metabolic model of an organism or community that the file does not name. It holds 20 reactions and 25 genes.

1. DsbC:glutathione thiotransferase
   protein disulfide isomerase II (oxidized) + 2 Reduced glutathione => protein disulfide isomerase II (reduced) + Oxidized glutathione  (periplasm)
   Genes: c3473

2. DsbD reductase
   fused thiol:disulfide interchange protein (oxidized) + Reduced thioredoxin => fused thiol:disulfide interchange protein (reduced) + Oxidized thioredoxin  (cytosol)
   Genes: (c5218 and c3107) or (c5218 and c4701)

3. DsbG:glutathione thiotransferase
   periplasmic disulfide isomerase/thiol-disulphide oxidase (oxidized) + 2 Reduced glutathione => periplasmic disulfide isomerase/thiol-disulphide oxidase (reduced) + Oxidized glutathione  (periplasm)
   Genes: c0692

4. glutaredoxin reductase, EC 1.8.4.2
   glutaredoxin (oxidized) + 2 Reduced glutathione => glutaredoxin (reduced) + Oxidized glutathione  (cytosol)
   Genes: c1331 or c4433 or c2048 or c0982

5. L-Lactate dehydrogenase (ubiquinone)
   L-Lactate + Ubiquinone-8 => Pyruvate + Ubiquinol-8  (cytosol)
   Genes: c4427 or (c0422 and c0423 and c0424)

6. L-Lactate dehydrogenase (menaquinone)
   L-Lactate + Menaquinone 8 => Menaquinol 8 + Pyruvate  (cytosol)
   Genes: c4427 or (c0422 and c0423 and c0424)

7. E. coli biomass objective function (iJO1366) - WT - with 53.95 GAM estimate
   0.000223 10-Formyltetrahydrofolate [cytosol] + 0.000223 2-Demethylmenaquinol 8 [cytosol] + 2.5e-05 [2Fe-2S] iron-sulfur cluster [cytosol] + 0.000248 [4Fe-4S] iron-sulfur cluster [cytosol] + 0.000223 5-Methyltetrahydrofolate [cytosol] + 0.000279 Acetyl-CoA [cytosol] + 0.000223 Adenosylcobalamin [cytosol] + 0.499149 L-Alanine [cytosol] + 0.000223 S-Adenosyl-L-methionine [cytosol] + 0.28742 L-Arginine [cytosol] + 0.234232 L-Asparagine [cytosol] + 0.234232 L-Aspartate [cytosol] + 54.12 ATP [cytosol] + 0.000116 bis-molybdopterin guanine dinucleotide [cytosol] + 2e-06 Biotin [cytosol] + 0.004952 Calcium [cytosol] + 0.000223 chorismate [cytosol] + 0.004952 Chloride [cytosol] + 0.002944 cardiolipin (tetrahexadecanoyl, n-C16:0) [periplasm] + 0.00229 cardiolipin (tetrahexadec-9-enoyl, n-C16:1) [periplasm] + 0.00118 cardiolipin (tetraoctadec-11-enoyl, n-C18:1) [periplasm] + 0.000168 CoA [cytosol] + 2.4e-05 Co2+ [cytosol] + 0.008151 core oligosaccharide lipid A [extracellular space] + 0.129799 CTP [cytosol] + 0.000674 Cu2+ [cytosol] + 0.088988 L-Cysteine [cytosol] + 0.024805 dATP [cytosol] + 0.025612 dCTP [cytosol] + 0.025612 dGTP [cytosol] + 0.024805 dTTP [cytosol] + 0.000223 Enterochelin [cytosol] + 0.000223 FAD [cytosol] + 0.006388 Fe2+ [cytosol] + 0.007428 Fe3+ [cytosol] + 0.255712 L-Glutamine [cytosol] + 0.255712 L-Glutamate [cytosol] + 0.595297 Glycine [cytosol] + 0.154187 Glycogen [cytosol] + 0.000223 Reduced glutathione [cytosol] + 0.209121 GTP [cytosol] + 48.7529 H2O [cytosol] + 0.000223 Heme O [cytosol] + 0.092056 L-Histidine [cytosol] + 0.282306 L-Isoleucine [cytosol] + 0.18569 potassium [cytosol] + 0.437778 L-Leucine [cytosol] + 3e-06 lipoate (protein bound) [cytosol] + 0.333448 L-Lysine [cytosol] + 3.1e-05 Malonyl-CoA [cytosol] + 0.149336 L-Methionine [cytosol] + 0.008253 magnesium [cytosol] + 0.000223 5,10-Methylenetetrahydrofolate [cytosol] + 0.000658 Mn2+ [cytosol] + 7e-06 Molybdate [cytosol] + 7e-06 molybdopterin cytosine dinucleotide [cytosol] + 7e-06 molybdopterin guanine dinucleotide [cytosol] + 0.000223 Menaquinol 8 [cytosol] + 0.001345 two linked disacharide tripeptide murein units (uncrosslinked, middle of chain) [periplasm] + 0.000605 two disacharide linked murein units, tripeptide crosslinked tetrapeptide (A2pm->D-ala) (middle of chain) [periplasm] + 0.005381 two linked disacharide tetrapeptide murein units (uncrosslinked, middle of chain) [periplasm] + 0.005448 two disacharide linked murein units, tetrapeptide corsslinked tetrapeptide (A2pm->D-ala) (middle of chain) [periplasm] + 0.000673 three disacharide linked murein units (tetrapeptide crosslinked tetrapeptide (A2pm->D-ala) & tetrapeptide corsslinked tetrapeptide (A2pm->D-ala)) (middle of chain) [periplasm] + 0.001787 NAD+ [cytosol] + 4.5e-05 NADH [cytosol] + 0.000112 NADP+ [cytosol] + 0.000335 NADPH [cytosol] + 0.012379 Ammonium [cytosol] + 0.000307 nickel [cytosol] + 0.012366 phosphatidylethanolamine (dihexadecanoyl, n-C16:0) [cytosol] + 0.031798 phosphatidylethanolamine (dihexadecanoyl, n-C16:0) [periplasm] + 0.009618 phosphatidylethanolamine (dihexadec-9enoyl, n-C16:1) [cytosol] + 0.024732 phosphatidylethanolamine (dihexadec-9enoyl, n-C16:1) [periplasm] + 0.004957 phosphatidylethanolamine (dioctadec-11-enoyl, n-C18:1) [cytosol] + 0.012747 phosphatidylethanolamine (dioctadec-11-enoyl, n-C18:1) [periplasm] + 0.005707 Phosphatidylglycerol (dihexadecanoyl, n-C16:0) [cytosol] + 0.004892 Phosphatidylglycerol (dihexadecanoyl, n-C16:0) [periplasm] + 0.004439 Phosphatidylglycerol (dihexadec-9-enoyl, n-C16:1) [cytosol] + 0.003805 Phosphatidylglycerol (dihexadec-9-enoyl, n-C16:1) [periplasm] + 0.002288 Phosphatidylglycerol (dioctadec-11-enoyl, n-C18:1) [cytosol] + 0.001961 Phosphatidylglycerol (dioctadec-11-enoyl, n-C18:1) [periplasm] + 0.180021 L-Phenylalanine [cytosol] + 0.000223 Protoheme [cytosol] + 0.214798 L-Proline [cytosol] + 0.03327 Putrescine [cytosol] + 0.000223 Pyridoxal 5'-phosphate [cytosol] + 0.000223 Ubiquinol-8 [cytosol] + 0.000223 Riboflavin [cytosol] + 0.209684 L-Serine [cytosol] + 0.000223 Siroheme [cytosol] + 0.004126 Sulfate [cytosol] + 0.006744 Spermidine [cytosol] + 9.8e-05 Succinyl-CoA [cytosol] + 0.000223 5,6,7,8-Tetrahydrofolate [cytosol] + 0.000223 Thiamine diphosphate [cytosol] + 0.246506 L-Threonine [cytosol] + 0.055234 L-Tryptophan [cytosol] + 0.133993 L-Tyrosine [cytosol] + 5.5e-05 Undecaprenyl diphosphate [cytosol] + 0.140101 UTP [cytosol] + 0.411184 L-Valine [cytosol] + 0.000324 Zinc [cytosol] => 53.95 ADP [cytosol] + 53.95 H+ [cytosol] + 53.9459 Phosphate [cytosol] + 0.749831 Diphosphate [cytosol]

8. Phosphonate hydrogenase (periplasm)
   H2O + Phosphonate => H2 + Phosphate  (periplasm)
   Genes: c0490

9. superoxide dismutase, EC 1.15.1.1
   2 H+ + 2 Superoxide anion => Hydrogen peroxide + O2  (periplasm)
   Genes: c2038 Closed in the default model.

10. urocanate hydratase
   H2O + Urocanate => 4-Imidazolone-5-propanoate  (cytosol) Closed in the default model.

11. Arginine deiminase
   L-Arginine + H2O => L-Citrulline + Ammonium  (cytosol)
   Genes: c5350

12. flavodoxin reductase NADPH, EC 1.19.1.1, 1.19.1.
   flavodoxin-oxidized + H+ + NADPH => flavodoxin-reduced + NADP+  (cytosol)
   Genes: (c0771 and c4876) or (c3475 and c4876)

13. glutathione peroxidase
   2 Reduced glutathione + Hydrogen peroxide => Oxidized glutathione + 2 H2O  (cytosol)
   Genes: c2106

14. Octadecenoyl coa cis trans isomerization
   Octadecenoyl-CoA (n-C18:1CoA) => trans-Octadec-2-enoyl-CoA  (cytosol)
   Genes: c4793

15. Valine pyruvate aminotransferase
   3-Methyl-2-oxobutanoate + L-Alanine => Pyruvate + L-Valine  (cytosol)
   Genes: c4393

16. E. coli biomass objective function (iJO1366) - core - with 53.95 GAM estimate
   0.000223 10-Formyltetrahydrofolate [cytosol] + 2.6e-05 [2Fe-2S] iron-sulfur cluster [cytosol] + 0.000223 2-Octaprenyl-6-hydroxyphenol [cytosol] + 0.00026 [4Fe-4S] iron-sulfur cluster [cytosol] + 0.513689 L-Alanine [cytosol] + 0.000223 S-Adenosyl-L-methionine [cytosol] + 0.295792 L-Arginine [cytosol] + 0.241055 L-Asparagine [cytosol] + 0.241055 L-Aspartate [cytosol] + 54.1248 ATP [cytosol] + 0.000122 bis-molybdopterin guanine dinucleotide [cytosol] + 2e-06 Biotin [cytosol] + 0.005205 Calcium [cytosol] + 0.005205 Chloride [cytosol] + 0.000576 CoA [cytosol] + 2.5e-05 Co2+ [cytosol] + 0.133508 CTP [cytosol] + 0.000709 Cu2+ [cytosol] + 0.09158 L-Cysteine [cytosol] + 0.026166 dATP [cytosol] + 0.027017 dCTP [cytosol] + 0.027017 dGTP [cytosol] + 0.026166 dTTP [cytosol] + 0.000223 FAD [cytosol] + 0.006715 Fe2+ [cytosol] + 0.007808 Fe3+ [cytosol] + 0.26316 L-Glutamine [cytosol] + 0.26316 L-Glutamate [cytosol] + 0.612638 Glycine [cytosol] + 0.215096 GTP [cytosol] + 48.6015 H2O [cytosol] + 0.094738 L-Histidine [cytosol] + 0.290529 L-Isoleucine [cytosol] + 0.195193 potassium [cytosol] + 0.019456 KDO(2)-lipid IV(A) [extracellular space] + 0.450531 L-Leucine [cytosol] + 0.343161 L-Lysine [cytosol] + 0.153686 L-Methionine [cytosol] + 0.008675 magnesium [cytosol] + 0.000223 5,10-Methylenetetrahydrofolate [cytosol] + 0.000691 Mn2+ [cytosol] + 7e-06 Molybdate [cytosol] + 0.013894 two disacharide linked murein units, pentapeptide crosslinked tetrapeptide (A2pm->D-ala) (middle of chain) [periplasm] + 0.001831 NAD+ [cytosol] + 0.000447 NADP+ [cytosol] + 0.013013 Ammonium [cytosol] + 0.000323 nickel [cytosol] + 0.017868 phosphatidylethanolamine (dihexadecanoyl, n-C16:0) [cytosol] + 0.045946 phosphatidylethanolamine (dihexadecanoyl, n-C16:0) [periplasm] + 0.054154 phosphatidylethanolamine (dihexadec-9enoyl, n-C16:1) [cytosol] + 0.02106 phosphatidylethanolamine (dihexadec-9enoyl, n-C16:1) [periplasm] + 0.185265 L-Phenylalanine [cytosol] + 0.000223 Protoheme [cytosol] + 0.221055 L-Proline [cytosol] + 0.000223 Pyridoxal 5'-phosphate [cytosol] + 0.000223 Riboflavin [cytosol] + 0.215792 L-Serine [cytosol] + 0.000223 Siroheme [cytosol] + 0.004338 Sulfate [cytosol] + 0.000223 5,6,7,8-Tetrahydrofolate [cytosol] + 0.000223 Thiamine diphosphate [cytosol] + 0.253687 L-Threonine [cytosol] + 0.056843 L-Tryptophan [cytosol] + 0.137896 L-Tyrosine [cytosol] + 5.5e-05 Undecaprenyl diphosphate [cytosol] + 0.144104 UTP [cytosol] + 0.423162 L-Valine [cytosol] + 0.000341 Zinc [cytosol] => 53.95 ADP [cytosol] + 53.95 H+ [cytosol] + 53.9457 Phosphate [cytosol] + 0.773903 Diphosphate [cytosol]

17. tetradecenoyl coa cis trans isomerization
   Tetradecenoyl-CoA (n-C14:1CoA) => trans-Tetradec-2-enoyl-CoA  (cytosol)
   Genes: c4793

18. adenylate kinase
   ATP + dAMP <=> ADP + dADP  (cytosol)
   Genes: c0594

19. UDP glucosamine 4 epimerase
   UDP-N-acetyl-D-glucosamine => UDP N acetyl D galactosamine  (cytosol)
   Genes: c2560

20. 6 deoxy 5 ketofructose 1 phosphate synthase 2 (from fdp), EC 2.2.1.11
   D-Fructose 1,6-bisphosphate + Methylglyoxal => 6-deoxy-5-ketofructose 1-phosphate + Glyceraldehyde 3-phosphate  (cytosol)
   Genes: c4284

Genes: c3473, c5218, c3107, c4701, c0692, c1331, c4433, c2048, c0982, c4427, c0422, c0423, c0424, c0490, c2038, c5350, c0771, c4876, c3475, c2106, c4793, c4393, c0594, c2560, c4284